784613.4 (emmamglass/ProbioticsAndWomensHealth): Glycolysis / Gluconeogenesis
Organism: Lactobacillus delbrueckii subsp. bulgaricus PB2003/044-T3-4
24 reactions and 37 genes.
The model file names no subsystems; reactions are grouped by the subsystem or pathway that their identifiers have in BiGG, VMH, KEGG or MetaCyc, so a group may be only a fragment of its pathway.
The model names genes by KEGG entries, such as spei:EHW89_08225. These are probably homologs, not this organism's own genes.

- Ethanol + NAD ⇌ Acetaldehyde + NADH + H+ in the cytosol. ALCOHOL-DEHYDROG-RXN (EC 1.1.1.1, 1.1.1.71), encoded by spei:EHW89_08225 or lde:LDBND_1598 or lpx:ASU28_06905 or aff:H3L97_04685 or lde:LDBND_0837.
- ATP + ALPHA-D-GLUCOSE ⇌ ADP + H+ + 6-O-phosphonato-alpha-D-glucopyranose in the cytosol. ATP:alpha-D-glucose 6-phosphotransferase (EC 2.7.1.1, 2.7.1.2), encoded by miu:ABE85_02535 or lde:LDBND_0088.
- 6-O-phosphonato-alpha-D-glucopyranose ⇌ 6-O-phosphonato-beta-D-fructofuranose in the cytosol. RXN-6182 (EC 5.3.1.9), encoded by eio:H9L01_02140 or lde:LDBND_0622.
- ATP + 6-O-phosphonato-beta-D-fructofuranose ⇌ ADP + H+ + 1,6-di-O-phosphonato-beta-D-fructofuranose in the cytosol. 6-phosphofructokinase (EC 2.7.1.11), encoded by ldb:Ldb0838 or lbu:LBUL_1642.
- 1,6-di-O-phosphonato-beta-D-fructofuranose ⇌ Glycerone-phosphate + Glyceraldehyde3-phosphate in the cytosol. 1,6-Diphosphofructose aldolase (EC 4.1.2.13), encoded by ldb:Ldb1544.
- Glyceraldehyde3-phosphate ⇌ Glycerone-phosphate in the cytosol. Triosephosphate Isomerase (EC 5.3.1.1), encoded by ldb:Ldb0637.
- NAD + Phosphate + Glyceraldehyde3-phosphate ⇌ NADH + H+ + 1,3-Bisphospho-D-glycerate in the cytosol. 3-phosphoglyceraldehyde dehydrogenase (EC 1.2.1.12, 1.2.1.59), encoded by lde:LDBND_0571.
- ATP + 3-Phosphoglycerate ⇌ 1,3-Bisphospho-D-glycerate + ADP in the cytosol. 3-PGK (EC 2.7.2.3), encoded by lde:LDBND_0572.
- H2O + NADP + Glyceraldehyde3-phosphate ⇌ NADPH + 2 H+ + 3-Phosphoglycerate in the cytosol. D-glyceraldehyde 3-phosphate:NADP+ oxidoreductase (EC 1.2.1.9), encoded by ldl:LBU_1008.
- 3-Phosphoglycerate ⇌ 2-Phospho-D-glycerate in the cytosol. 2-Phospho-D-glycerate 2,3-phosphomutase (EC 5.4.2.1, 5.4.2.11, 5.4.2.12), encoded by tig:THII_3736 or strs:SSAL8618_05235 or lde:LDBND_1619 or ldb:Ldb0230.
- 2-Phospho-D-glycerate ⇌ H2O + Phosphoenolpyruvate in the cytosol. 14-3-2-protein (EC 4.2.1.11), encoded by ldb:Ldb1294.
- ADP + Phosphoenolpyruvate + H+ ⇌ ATP + Pyruvate in the cytosol. ATP:pyruvate 2-O-phosphotransferase (EC 2.7.1.40), encoded by lde:LDBND_0761.
- L-Lactate + NAD ⇌ NADH + Pyruvate + H+ in the cytosol. (S)-Lactate:NAD+ oxidoreductase (EC 1.1.1.27), encoded by lde:LDBND_0089 or ldb:Ldb0094.
- ATP + Oxaloacetate ⇌ ADP + CO2 + Phosphoenolpyruvate in the cytosol. ATP:oxaloacetate carboxy-lyase (transphosphorylating) (EC 4.1.1.49), encoded by ldl:LBU_0686.
- Protein N-pros-phosphohistidine + ALPHA-D-GLUCOSE ⇌ Protein histidine + 6-O-phosphonato-alpha-D-glucopyranose in the cytosol. Protein-N(pai)-phosphohistidine:sugar N(pai)-phosphotransferase (EC 2.7.1.69), encoded by ldb:Ldb2065 or ocn:CUC15_06435 or lde:LDBND_1701.
- Salicin + Protein N-pros-phosphohistidine ⇌ Salicin-6P + Protein histidine in the cytosol. Protein-N(pai)-phosphohistidine:sugar N(pai)-phosphotransferase (EC 2.7.1.69), encoded by ldb:Ldb2065 or ocn:CUC15_06435 or lde:LDBND_1701.
- Salicin-6P + H2O ⇌ Saligenin + beta-D-Glucose 6-phosphate in the cytosol. Salicin 6-phosphate glucohydrolase (EC 3.2.1.86), encoded by lrm:LRC_02290 or lrm:LRC_19590 or lde:LDBND_0262 or lali:LA20249_06645 or lde:LDBND_1131.
- ATP + beta-D-Glucose ⇌ ADP + H+ + beta-D-Glucose 6-phosphate in the cytosol. Glucokinase (EC 2.7.1.1, 2.7.1.2), encoded by miu:ABE85_02535 or lde:LDBND_0088.
- D-glucose-6-phosphate ⇌ beta-D-Glucose 6-phosphate in the cytosol. Glucose-6-Phosphate Isomerase (EC 5.1.3.15, 5.3.1.9), encoded by eio:H9L01_02140 or lde:LDBND_0622.
- beta-D-Glucose 6-phosphate ⇌ D-fructose-6-phosphate in the cytosol. Glucose-6-Phosphate Isomerase (EC 5.3.1.9), encoded by eio:H9L01_02140 or lde:LDBND_0622.
- Arbutin-6P + H2O ⇌ Quinol + beta-D-Glucose 6-phosphate in the cytosol. Arbutin 6-phosphate glucohydrolase (EC 3.2.1.86), encoded by lrm:LRC_02290 or lrm:LRC_19590 or lde:LDBND_0262 or lali:LA20249_06645 or lde:LDBND_1131.
- Ursin + Protein N-pros-phosphohistidine ⇌ Arbutin-6P + Protein histidine in the cytosol. Protein-N(pai)-phosphohistidine:sugar N(pai)-phosphotransferase (EC 2.7.1.69), encoded by ldb:Ldb2065 or ocn:CUC15_06435 or lde:LDBND_1701.
- D-Glucose ⇌ beta-D-Glucose in the cytosol. Aldose 1-epimerase (EC 5.1.3.3), encoded by lde:LDBND_1648 or synp:Syn7502_02178.
- Glucose-1-phosphate ⇌ D-glucose-6-phosphate in the cytosol. Phosphoglucomutase (EC 5.4.2.2, 5.4.2.5), encoded by lde:LDBND_1663 or scou:SCORR_v1c07590.

Genes: tig:THII_3736, strs:SSAL8618_05235, lde:LDBND_1619, ldb:Ldb0230, lde:LDBND_0572, lde:LDBND_0761, spei:EHW89_08225, lde:LDBND_1598, lpx:ASU28_06905, aff:H3L97_04685, lde:LDBND_0837, miu:ABE85_02535, lde:LDBND_0088, eio:H9L01_02140, lde:LDBND_0622, ldb:Ldb1294, ldb:Ldb1544, ldb:Ldb0838, lbu:LBUL_1642, lde:LDBND_1648, synp:Syn7502_02178, lrm:LRC_02290, lrm:LRC_19590, lde:LDBND_0262, lali:LA20249_06645, lde:LDBND_1131, ldb:Ldb0637, lde:LDBND_1663, scou:SCORR_v1c07590, lde:LDBND_0571, lde:LDBND_0089, ldb:Ldb0094, ldl:LBU_0686, ldl:LBU_1008, ldb:Ldb2065, ocn:CUC15_06435, lde:LDBND_1701